Organism: Mus musculus
Category: Metabolic

Reactions
1. NADH + Dihydroxyacetone phosphate + Hydrogen Ion => NAD + Glycerol 3-phosphate; catalyst: Glycerol-3-phosphate dehydrogenase [NAD(+)], cytoplasmic (Gpd1)
2. Palmityl-CoA + Glycerol 3-phosphate => Coenzyme A + LPA(16:0/0:0); catalyst: Glycerol-3-phosphate acyltransferase 1, mitochondrial (Gpam)
3. Transport: LPA(16:0/0:0) [Mitochondrial Outer Membrane] => LPA(16:0/0:0) [Endoplasmic Reticulum Membrane]
4. LPA(16:0/0:0) + Eicosatetraenoyl-CoA => Coenzyme A + PA(16:0/20:4(8Z,11Z,14Z,17Z)); catalyst: 1-acyl-sn-glycerol-3-phosphate acyltransferase beta (Agpat2)
5. Water + PA(16:0/20:4(8Z,11Z,14Z,17Z)) => DG(16:0/20:4(8Z,11Z,14Z,17Z)/0:0) + Phosphate; catalyst: Phosphatidate phosphatase LPIN1 (Lpin1)
6. Docosahexaenoyl-CoA + DG(16:0/20:4(8Z,11Z,14Z,17Z)/0:0) => Coenzyme A + TG(16:0/20:4(8Z,11Z,14Z,17Z)/22:6(4Z,7Z,10Z,13Z,16Z,19Z)); catalyst: Diacylglycerol O-acyltransferase 1 (Dgat1)

Linked pathways
Glycolysis via Dihydroxyacetone phosphate

Proteins
Diacylglycerol O-acyltransferase 1 (Dgat1, Q9Z2A7); Glycerol-3-phosphate acyltransferase 1, mitochondrial (Gpam, Q61586); Phosphatidate phosphatase LPIN1 (Lpin1, Q91ZP3); 1-acyl-sn-glycerol-3-phosphate acyltransferase beta (Agpat2, Q8K3K7); Glycerol-3-phosphate dehydrogenase [NAD(+)], cytoplasmic (Gpd1, P13707)

Metabolites
Coenzyme A; DG(16:0/20:4(8Z,11Z,14Z,17Z)/0:0); Dihydroxyacetone phosphate; Docosahexaenoyl-CoA; Eicosatetraenoyl-CoA; Glycerol 3-phosphate; Hydrogen Ion; LPA(16:0/0:0); NAD; NADH; PA(16:0/20:4(8Z,11Z,14Z,17Z)); Palmityl-CoA; Phosphate; TG(16:0/20:4(8Z,11Z,14Z,17Z)/22:6(4Z,7Z,10Z,13Z,16Z,19Z)); Water

Description
A triglyceride (TG, triacylglycerol, TAG, or triacylglyceride) is an ester derived from glycerol and three fatty acids. Triglycerides are the main constituents of body fat in humans and other animals, as well as vegetable fat. They are also present in the blood to enable the bidirectional transference of adipose fat and blood glucose from the liver, and are a major component of human skin oils (Wikipedia). De novo biosynthesis of triglycerides is also known as the phosphatidic acid pathway, and it is mainly associated with the liver and adipose tissue. All membrane-localized enzymes are coloured dark green in the image. First, dihydroxyacetone phosphate (or glycerone phosphate) from glycolysis is used by the cytosolic enzyme glycerol-3-phosphate dehydrogenase [NAD(+)] to synthesize sn-glycerol 3-phosphate. Second, the mitochondrial outer membrane enzyme glycerol-3-phosphate acyltransferase esterifies an acyl-group to the sn-1 position of sn-glycerol 3-phosphate to form 1-acyl-sn-glycerol 3-phosphate (lysophosphatidic acid or LPA). The next three steps are localized to the endoplasmic reticulum membrane. The enzyme 1-acyl-sn-glycerol-3-phosphate acyltransferase converts LPA into phosphatidic acid (1,2-diacyl-sn-glycerol 3-phosphate) by esterifying an acyl-group to the sn-2 position of the glycerol backbone. Next, magnesium-dependent phosphatidate phosphatase catalyzes the conversion of phosphatidic acid into diacylglycerol. Last, the enzyme diacylglycerol O-acyltransferase synthesizes triacylglycerol from diacylglycerol and a fatty acyl-CoA.

Pathway: De Novo Triacylglycerol Biosynthesis TG(16:0/20:4(8Z,11Z,14Z,17Z)/22:6(4Z,7Z,10Z,13Z,16Z,19Z)) (SMP0065414, PW066424)